Tyrosine, Tryptophan, and Phenylalanine Metabolism in Saccharomyces cerevisiae S288C
Subsystem of Results_151015_negative_control_0.25_iMM904_NADcorrected_1127_FTHFLm_g_m_n_c (tlawrence3/Tasmanian-Devil), a genome-scale metabolic model of Saccharomyces cerevisiae S288C. It holds 11 reactions and 9 genes.
The model file names no subsystems; reactions are grouped by the subsystem or pathway that their identifiers have in BiGG, VMH, KEGG or MetaCyc, so a group may be only a fragment of its pathway.

reaction | equation | compartment | EC | gene rule | PMID
Chorismate synthase | 5 O 1 Carboxyvinyl 3 phosphoshikimate => chorismate | cytosol | 4.2.3.5 | ARO2 [YGL148W] | -
3-deoxy-D-arabino-heptulosonate 7-phosphate synthetase | D Erythrose 4 phosphate + Phosphoenolpyruvate => 2 Dehydro 3 deoxy D arabino heptonate 7 phosphate | cytosol | 2.5.1.54 | ARO4 [YBR249C] or ARO3 [YDR035W] | -
3-dehydroquinate synthase | 2 Dehydro 3 deoxy D arabino heptonate 7 phosphate => 3_Dehydroquinate | cytosol | 4.2.3.4 | ARO1 [YDR127W] | -
3-dehydroquinate dehydratase, irreversible | 3_Dehydroquinate => 3_Dehydroshikimate | cytosol | 4.2.1.10 | ARO1 [YDR127W] | -
2 deoxy D arabino heptulosonate 7 phosphate synthetase  mitochondrial | D Erythrose 4 phosphate + Phosphoenolpyruvate => 2 Dehydro 3 deoxy D arabino heptonate 7 phosphate | mitochondrion | 2.5.1.54 | ARO3 [YDR035W] | -
Diamine transaminase | Acetyl_CoA + Spermine => N1_Acetylspermine + Coenzyme_A | cytosol | 2.3.1.57 | - | -
Phenylalanine transaminase | 2_Oxoglutarate + L_Phenylalanine <=> L_Glutamate + Phenylpyruvate | cytosol | 2.6.1.1, 2.6.1.5, 2.6.1.57 | ARO9 [YHR137W] or ARO8 [YGL202W] | -
Prephenate dehydrogenase | Prephenate => 3 4 Hydroxyphenyl pyruvate + CO2 | cytosol | 1.3.1.12 | - | -
Shikimate kinase | Shikimate => Shikimate 5 phosphate | cytosol | 2.7.1.71 | ARO1 [YDR127W] | -
L tyrosine N formyltransferase | 10_Formyltetrahydrofolate + L_Tyrosine => N Formyl L tyrosine + 5 6 7 8 Tetrahydrofolate | cytosol | - | DIT1 [YDR403W] | -
N formyltyrosine oxidase | 2 N Formyl L tyrosine => N N bisformyl dityrosine | cytosol | - | DIT2 [YDR402C] and NCP1 [YHR042W] | -

Genes: ARO2, ARO4, ARO3, ARO1, DIT2, NCP1, ARO9, ARO8, DIT1